Methionine Metabolism in an organism or community that the file does not name
Subsystem of SRR9274925.asm1 (Gibbons-Lab/2021_microbiome_course_data), a genome-scale metabolic model of an organism or community that the file does not name. It holds 28 reactions and 18 genes.
The model file names no subsystems; reactions are grouped by the subsystem or pathway that their identifiers have in BiGG, VMH, KEGG or MetaCyc, so a group may be only a fragment of its pathway.

1. Acireductone dioxygenase, EC 1.13.11.54
   1,2-Dihydroxy-5-(methylthio)pent-1-en-3-one + O2 → 4-Methylthio-2-oxobutanoate + Formate + H+  (cytosol)

2. Methionine transaminase, EC 2.6.1.5, 2.6.1.57
   4-Methylthio-2-oxobutanoate + L-Glutamate ⇌ 2-Oxoglutarate + H+ + L-Methionine  (cytosol)
   Genes: k141_16_6

3. Methionine adenosyltransferase, EC 2.5.1.6
   ATP + H2O + L-Methionine → S-Adenosyl-L-methionine + Phosphate + Diphosphate  (cytosol)
   Genes: k141_5_3

4. Cytosine 5 methyltransferase, EC 2.1.1.37
   S-Adenosyl-L-methionine + Cytosine ⇌ 5-Methylcytosine + S-Adenosyl-L-homocysteine + H+  (cytosol)
   Genes: k141_41_33

5. S-adenosylhomocysteine nucleosidase, EC 3.2.2.9
   S-Adenosyl-L-homocysteine + H2O → Adenine + S-Ribosyl-L-homocysteine  (cytosol)

6. S-ribosylhomocysteine cleavage enzyme, EC 4.4.1.21
   S-Ribosyl-L-homocysteine → 4,5-dihydroxy-2,3-pentanedione + L-Homocysteine  (cytosol)
   Genes: k141_38_48

7. 4,5-dihydroxy-2,3-pentanedione cyclization (spontaneous)
   4,5-dihydroxy-2,3-pentanedione → (2R,4S)-2-methyl-2,4-dihydroxydihydrofuran-3-one  (cytosol)
   Genes: none (spontaneous)

8. (2R,4S)-2-methyl-2,3,3,4-tetrahydroxytetrahydrofuran synthesis (spontaneous)
   H2O + (2R,4S)-2-methyl-2,4-dihydroxydihydrofuran-3-one → (2R,4S)-2-methyl-2,3,3,4-tetrahydroxytetrahydrofuran  (cytosol)
   Genes: none (spontaneous)

9. Cystathionine beta synthase, EC 4.2.1.22
   L-Homocysteine + L-Serine → L-Cystathionine + H2O  (cytosol)
   Genes: k141_38_28

10. Cystathionine g lyase, EC 4.4.1.1
   L-Cystathionine + H2O → 2-Oxobutanoate + L-Cysteine + Ammonium  (cytosol)
   Genes: k141_22_59 or k141_22_61 or k141_38_27

11. Metb1 (rev), EC 2.5.1.48
   O Acetyl L homoserine + L-Cysteine ⇌ Acetate + L-Cystathionine + H+  (cytosol)
   Genes: k141_22_59 or k141_38_27

12. HCYSS2
   Acetate + H+ + L-Homocysteine + Sulfite + Oxidized thioredoxin → O Acetyl L homoserine + Reduced thioredoxin + Thiosulfate  (cytosol)
   Genes: k141_17_23

13. O acetylhomoserine  thiol  lyase, EC 2.5.1.49
   O Acetyl L homoserine + Methanethiol → Acetate + H+ + L-Methionine  (cytosol)
   Genes: k141_11_20 or k141_17_23

14. Methionine g lyase, EC 4.4.1.11
   H2O + L-Methionine → 2-Oxobutanoate + Methanethiol + Ammonium  (cytosol)
   Genes: k141_17_23 or k141_38_27

15. MS_1
   L-Homocysteine + 5 Methyltetrahydropteroyltri L glutamate C25H36N8O12 ⇌ Tetrahydropteroyltri L glutamate C24H34N8O12 + L-Methionine  (cytosol)

16. O acetylhomoserine  thiol  lyase, EC 2.5.1.49
   O Acetyl L homoserine + Hydrogen sulfide → Acetate + H+ + L-Homocysteine  (cytosol)
   Genes: k141_11_20 or k141_17_23 or k141_22_61 or k141_38_27

17. Homocysteine S-methyltransferase, EC 2.1.1.10
   S-Adenosyl-L-methionine + L-Homocysteine → S-Adenosyl-L-homocysteine + H+ + L-Methionine  (cytosol)
   Genes: k141_13_75

18. Methionine synthase, EC 2.1.1.13
   5-Methyltetrahydrofolate + L-Homocysteine → H+ + L-Methionine + 5,6,7,8-Tetrahydrofolate  (cytosol)
   Genes: k141_37_29

19. 5 methyltetrahydropteroyltriglutamate homocysteine S methyltransferase, EC 2.1.1.14
   L-Homocysteine + 5 Methyltetrahydropteroyltri L glutamate C25H36N8O12 → Tetrahydropteroyltri L glutamate C24H34N8O12 + L-Methionine  (cytosol)
   Genes: k141_37_29

20. O succinylhomoserine lyase  H2S, EC 2.5.1.-, 2.5.1.48
   Hydrogen sulfide + O-Succinyl-L-homoserine ⇌ L-Homocysteine + Succinate + H+  (cytosol)
   Genes: k141_11_20 or k141_22_59

21. O-succinylhomoserine lyase (H2S), EC 2.5.1.-, 2.5.1.48
   Hydrogen sulfide + O-Succinyl-L-homoserine ⇌ H+ + L-Homocysteine + Succinate  (cytosol)
   Genes: k141_17_23 or k141_38_27

22. L-methionine-S-oxide reductase, EC 1.8.4.13, 1.8.4.14
   L-Methionine Sulfoxide + Reduced thioredoxin → H2O + L-Methionine + Oxidized thioredoxin  (cytosol)
   Genes: k141_17_4

23. L-methionine-R-sulfoxide reductase, EC 1.8.4.14
   L-methionine-R-sulfoxide + Reduced thioredoxin → H2O + L-Methionine + Oxidized thioredoxin  (cytosol)
   Genes: k141_17_4

24. Cystathionine b-lyase, EC 4.4.1.8
   L-Cystathionine + H2O → L-Homocysteine + Ammonium + Pyruvate  (cytosol)
   Genes: k141_17_33 or k141_20_17 or k141_20_18 or k141_22_59 or k141_22_60 or k141_38_27

25. O-succinylhomoserine lyase (L-cysteine), EC 2.5.1.48
   L-Cysteine + O-Succinyl-L-homoserine → L-Cystathionine + H+ + Succinate  (cytosol)
   Genes: k141_11_20 or k141_17_23 or k141_22_59 or k141_38_27

26. Homoserine O trans acetylase, EC 2.3.1.31
   Acetyl-CoA + L-Homoserine → O Acetyl L homoserine + CoA  (cytosol)
   Genes: k141_17_23 or k141_25_64

27. Homoserine O-succinyltransferase, EC 2.3.1.46
   L-Homoserine + Succinyl-CoA → CoA + O-Succinyl-L-homoserine  (cytosol)
   Genes: k141_25_64

28. O succinylhomoserine lyase  elimination   reversible, EC 2.5.1.48, 4.2.99.9
   H2O + O-Succinyl-L-homoserine → 2-Oxobutanoate + H+ + Ammonium + Succinate  (cytosol)
   Genes: k141_22_59 or k141_38_27